One subsystem of Oxford Tomato Core Model (ljs1002/Shameer-et-al-Predicting-metabolism-during-growth-by-osmotic-cell-expansion), a genome-scale metabolic model of an organism or community that the file does not name: 5 reactions.

1. PHOSPHOGLUCMUT-RXN:|Phosphoglucomutase|, EC 5.4.2.2
   GLC-1-P <-> GLC-6-P  (plastid)

2. PHOSPHOGLUCMUT-RXN:|Phosphoglucomutase|, EC 5.4.2.2
   GLC-1-P <-> GLC-6-P  (cytoplasm)

3. 2.7.7.34-RXN:Glucose-1-phosphate guanylyltransferase
   0.35 aGTP + 0.65 GTP + H+ + GLC-1-P -> GDP-D-GLUCOSE + 0.65 PPi + 0.35 aPPI  (cytoplasm)

4. GLUCOKIN-RXN:Glucokinase, EC 2.7.1.2
   0.65 ATP + beta-D-Glucose + 0.35 aATP -> GLC-6-P + 0.85 H+ + 0.5 aADP + 0.5 ADP  (cytoplasm)

5. GLUCOKIN-RXN:Glucokinase, EC 2.7.1.2
   0.1 aATP + 0.9 ATP + beta-D-Glucose -> 0.9 H+ + 0.8 ADP + 0.2 aADP + GLC-6-P  (plastid)

Subsystem: GDP-glucose biosynthesis